A KEGG organism pathway
Organism: Campylobacter jejuni subsp. jejuni PT14 (Prokaryotes > Bacteria > Campylobacterota > Campylobacter)
The steps and any description are KEGG's general ones. This genome's genes are matched to them by orthology.

Reactions
1-Acyl-sn-glycerol 3-phosphate => Phosphatidate. Phosphatidate + CoA <=> 1-Acyl-sn-glycerol 3-phosphate + Acyl-CoA (R02241, EC 2.3.1.51). Catalysed by 1-acyl-sn-glycerol-3-phosphate acyltransferase: A911_02520.
Acyl phosphate + sn-Glycerol 3-phosphate => 1-Acyl-sn-glycerol 3-phosphate. Acyl phosphate + sn-Glycerol 3-phosphate <=> 1-Acyl-sn-glycerol 3-phosphate + Orthophosphate (R12241, EC 2.3.1.275). Catalysed by acyl phosphate:glycerol-3-phosphate acyltransferase: A911_01730.
1,2-Diacyl-sn-glycerol => Phosphatidate. ATP + 1,2-Diacyl-sn-glycerol <=> ADP + Phosphatidate (R02240, EC 2.7.1.107). Catalysed by diacylglycerol kinase (ATP): A911_01240.
Glycerol <=> D-Glyceraldehyde. Glycerol + NADP+ <=> D-Glyceraldehyde + NADPH + H+ (R01041, EC 1.1.1.2). Catalysed by alcohol dehydrogenase (NADP+): A911_07455.
Acyl-[acyl-carrier protein] => Acyl phosphate. Acyl-[acyl-carrier protein] + Orthophosphate <=> Acyl phosphate + Acyl-carrier protein (R12240, EC 2.3.1.274). Catalysed by phosphate acyltransferase: A911_01590.

This pathway is Glycerolipid metabolism - Campylobacter jejuni subsp. jejuni PT14.
KEGG pathway cjp00561
Class: Metabolism > Lipid metabolism
